One subsystem of EMBL GEMs Eggerthella lenta DSM 2243, a genome-scale metabolic model of Eggerthella lenta DSM 2243: 11 reactions and 8 genes.
The model file names no subsystems; reactions are grouped by the subsystem or pathway that their identifiers have in BiGG, VMH, KEGG or MetaCyc, so a group may be only a fragment of its pathway.

reaction | equation | compartment | EC | gene rule | PMID
Sedoheptulose 1,7-bisphosphate D-glyceraldehyde-3-phosphate-lyase | Sedoheptulose 1,7-bisphosphate ⇌ Dihydroxyacetone phosphate + D-Erythrose 4-phosphate | cytosol | 4.1.2.13 | WP_015760483.1 | -
Transaldolase | Glyceraldehyde 3-phosphate + Sedoheptulose 7-phosphate ⇌ D-Erythrose 4-phosphate + D-Fructose 6-phosphate | cytosol | 2.2.1.2 | fsa | -
Transketolase | D-Erythrose 4-phosphate + D-Xylulose 5-phosphate ⇌ D-Fructose 6-phosphate + Glyceraldehyde 3-phosphate | cytosol | 2.2.1.1 | LUA64_RS09640 and LUA64_RS09635 | -
Transketolase | Alpha-D-Ribose 5-phosphate + D-Xylulose 5-phosphate ⇌ Glyceraldehyde 3-phosphate + Sedoheptulose 7-phosphate | cytosol | 2.2.1.1 | LUA64_RS09640 and LUA64_RS09635 | -
Glucose 6-phosphate dehydrogenase | D-Glucose 6-phosphate + Nicotinamide adenine dinucleotide phosphate ⇌ 6-phospho-D-glucono-1,5-lactone + H+ + Nicotinamide adenine dinucleotide phosphate - reduced | cytosol | 1.1.1.49 | - | -
6-phosphogluconolactonase | 6-phospho-D-glucono-1,5-lactone + H2O → 6-Phospho-D-gluconate + H+ | cytosol | 3.1.1.31 | WP_015761131.1 | -
6-phosphogluconate dehydratase | 6-Phospho-D-gluconate → 2-Dehydro-3-deoxy-D-gluconate 6-phosphate + H2O | cytosol | 4.2.1.12 | WP_009609030.1 | -
2-dehydro-3-deoxy-phosphogluconate aldolase | 2-Dehydro-3-deoxy-D-gluconate 6-phosphate → Glyceraldehyde 3-phosphate + Pyruvate | cytosol | 4.1.2.55 | - | -
Ribose-5-phosphate isomerase | Alpha-D-Ribose 5-phosphate ⇌ D-Ribulose 5-phosphate | cytosol | 5.3.1.6 | rpiB | -
Ribulose 5-phosphate 3-epimerase | D-Ribulose 5-phosphate ⇌ D-Xylulose 5-phosphate | cytosol | 5.1.3.1 | WP_009304525.1 | -
Sedoheptulose-bisphosphatase | H2O + Sedoheptulose 1,7-bisphosphate → Phosphate + Sedoheptulose 7-phosphate | cytosol | 3.1.3.37 | - | -

Genes: WP_009609030.1, WP_015760483.1, WP_015761131.1, WP_009304525.1, rpiB, fsa, LUA64_RS09640, LUA64_RS09635

Subsystem: Pentose phosphate pathway